One subsystem of KBase model GCF_001442785.1, a genome-scale metabolic model of Lysobacter capsici: 12 reactions and 12 genes.
The model file names no subsystems; reactions are grouped by the subsystem or pathway that their identifiers have in BiGG, VMH, KEGG or MetaCyc, so a group may be only a fragment of its pathway.

- NAD + L-Malate <-> NADH + Oxaloacetate + H+ in the cytosol. (S)-malate:NAD+ oxidoreductase (EC 1.1.1.299, 1.1.1.37), encoded by LC55x_RS17390. KEGG R00342.
- H2O + Acetyl-CoA + Oxaloacetate -> CoA + H+ + Citrate in the cytosol. acetyl-CoA:oxaloacetate C-acetyltransferase (thioester-hydrolysing) (EC 2.3.3.1, 2.3.3.16, 2.3.3.3), encoded by LC55x_RS04570. KEGG R00351.
- Citrate <-> H2O + cis-Aconitate in the cytosol. citrate hydro-lyase (cis-aconitate-forming) (EC 4.2.1.3, 4.2.1.4), encoded by LC55x_RS11285 or LC55x_RS11240. KEGG R01325.
- Isocitrate <-> H2O + cis-Aconitate in the cytosol. isocitrate hydro-lyase (cis-aconitate-forming) (EC 4.2.1.3), encoded by LC55x_RS11285 or LC55x_RS11240. KEGG R01900.
- ATP + CoA + Succinate <-> ADP + Phosphate + Succinyl-CoA in the cytosol. Succinate:CoA ligase (ADP-forming) (EC 6.2.1.5), encoded by LC55x_RS18920 and LC55x_RS18925. KEGG R00405.
- Succinyl-CoA + Dihydrolipoamide <-> CoA + S-Succinyldihydrolipoamide in the cytosol. succinyl-CoA:enzyme N6-(dihydrolipoyl)lysine S-succinyltransferase (EC 2.3.1.61), encoded by LC55x_RS12855. KEGG R02570.
- Lipoamide + 3-Carboxy-1-hydroxypropyl-ThPP <-> TPP + S-Succinyldihydrolipoamide in the cytosol. 3-Carboxy-1-hydroxypropyl-ThPP:lipoamde (EC 1.2.4.2), encoded by LC55x_RS12850. KEGG R03316.
- 2-Oxoglutarate + TPP + H+ -> CO2 + 3-Carboxy-1-hydroxypropyl-ThPP in the cytosol. 2-Oxoglutarate:Thiamin diphosphate 2-oxidoreductase(decarboxylating (EC 1.2.4.2), encoded by LC55x_RS12850. KEGG R00621.
- NAD + Isocitrate -> NADH + CO2 + 2-Oxoglutarate in the cytosol. Isocitrate:NAD+ oxidoreductase (decarboxylating) (EC 1.1.1.286, 1.1.1.41), encoded by LC55x_RS15655. KEGG R00709.
- L-Malate <-> H2O + Fumarate in the cytosol. (S)-malate hydro-lyase (fumarate-forming) (EC 4.2.1.2), encoded by LC55x_RS09610 or LC55x_RS12815. KEGG R01082.
- NADP + Isocitrate <-> NADPH + H+ + Oxalosuccinate in the cytosol. Isocitrate:NADP+ oxidoreductase (decarboxylating) (EC 1.1.1.42), encoded by LC55x_RS25620. KEGG R01899.
- H+ + Oxalosuccinate -> CO2 + 2-Oxoglutarate in the cytosol. oxalosuccinate carboxy-lyase (2-oxoglutarate-forming) (EC 1.1.1.42, 4.1.1.-), encoded by LC55x_RS25620. KEGG R00268.

Genes: LC55x_RS25620, LC55x_RS12850, LC55x_RS12855, LC55x_RS17390, LC55x_RS18920, LC55x_RS18925, LC55x_RS15655, LC55x_RS09610, LC55x_RS12815, LC55x_RS11285, LC55x_RS11240, LC55x_RS04570

Subsystem: Citrate cycle (TCA cycle)